Butanoate metabolism in Homo sapiens
Subsystem of Th17_SpecificModel_matlab (HelikarLab/COMO), a genome-scale metabolic model of Homo sapiens. It holds 3 reactions and 9 genes.

1. Acyl-CoA dehydrogenase (butanoyl-CoA), mitochondrial, EC 1.3.99.2
   Butanoyl Coenzyme A + Flavin Adenine Dinucleotide Oxidized → Crotonoyl Coenzyme A + Flavin Adenine Dinucleotide Reduced  (mitochondrion)
   Genes: ACAD10 or ACADSB or ACADS or ACADM or ACAD11 or ACAD8 or ACAD9
   Note: Assume NAD/NADH as acceptors Lumped long-chain acyl-CoA dehydrogenase (EC 1.3.99.13) This reaction is therefore equilivalent to trans-2-enoyl-CoA reductase (NAD) (EC 1.3.1.44)

2. 3-hydroxybutyryl-CoA dehydratase, mitochondrial, EC 4.2.1.55
   Crotonoyl Coenzyme A + Water ⇌ (R)-3-Hydroxybutanoyl Coenzyme A  (mitochondrion)
   Genes: ECHDC2
   Note: NCD. rat gene that is homologous to the human gene encodes for this activity

3. 3-Hydroxybutanoate:NAD+ oxidoreductase, mitochondria, EC 1.1.1.30
   (R)-3-Hydroxybutyrate + Nicotinamide Adenine Dinucleotide ⇌ Acetoacetate + Proton + Nicotinamide Adenine Dinucleotide - Reduced  (mitochondrion)
   Genes: BDH1

Genes: ECHDC2, ACAD10, ACADSB, ACADS, ACADM, ACAD11, ACAD8, ACAD9, BDH1